GCA_042849935.1 (dienerlab/2026_strain_course): D-glucarate degradation I
Organism: an organism or community that the file does not name
5 reactions and 6 genes.

1. (R)-Glycerate:NAD+ oxidoreductase (rxn01280_c0), EC 1.1.1.60
   H+ + Tartronate semialdehyde + NADH → NAD + Glycerate  (cytosol)
   Genes: BAABZL010000001_1_1643 or BAABZL010000001_1_2837

2. ATP:(R)-glycerate 2-phosphotransferase (rxn08647_c0), EC 2.7.1.165
   ATP + Glycerate → H+ + ADP + 2-Phospho-D-glycerate  (cytosol)
   Genes: BAABZL010000001_1_1100

3. (R)-Glycerate:NADP+ oxidoreductase (rxn01281_c0), EC 1.1.1.60
   H+ + Tartronate semialdehyde + NADPH → NADP + Glycerate  (cytosol)
   Genes: BAABZL010000001_1_1643 or BAABZL010000001_1_2837

4. D-Glucarate hydro-lyase (rxn01989_c0), EC 4.2.1.40
   D-Glucarate → H2O + 5-Dehydro-4-deoxy-D-glucarate  (cytosol)
   Genes: BAABZL010000001_1_1091 or BAABZL010000001_1_4846 or BAABZL010000001_1_4850

5. D-glucarate hydro-lyase (rxn07845_c0), EC 4.2.1.40
   D-Glucarate → H2O + 2-Dehydro-3-deoxy-D-glucarate  (cytosol)
   Genes: BAABZL010000001_1_1091 or BAABZL010000001_1_4846 or BAABZL010000001_1_4850

Genes: BAABZL010000001_1_1643, BAABZL010000001_1_2837, BAABZL010000001_1_1091, BAABZL010000001_1_4846, BAABZL010000001_1_4850, BAABZL010000001_1_1100